Cardiolipin Biosynthesis CL(a-15:0/18:2(9Z,11Z)/i-19:0/i-24:0) (SMP0242046)

Organism: Homo sapiens
Category: Metabolite Pathway / Metabolic

Summary:
Cardiolipin (CL) is an important component of the inner mitochondrial membrane where it constitutes about 20% of the total lipid composition. It is essential for the optimal function of numerous enzymes that are involved in mitochondrial energy metabolism (Wikipedia). Cardiolipin biosynthesis occurs mainly in the mitochondria, but there also exists an alternative synthesis route for CDP-diacylglycerol that takes place in the endoplasmic reticulum. This second route may supplement this pathway. All membrane-localized enzymes are coloured dark green in the image. First, dihydroxyacetone phosphate (or glycerone phosphate) from glycolysis is used by the cytosolic enzyme glycerol-3-phosphate dehydrogenase [NAD(+)] to synthesize sn-glycerol 3-phosphate. Second, the mitochondrial outer membrane enzyme glycerol-3-phosphate acyltransferase esterifies an acyl-group to the sn-1 position of sn-glycerol 3-phosphate to form 1-acyl-sn-glycerol 3-phosphate (lysophosphatidic acid or LPA). Third, the enzyme 1-acyl-sn-glycerol-3-phosphate acyltransferase converts LPA into phosphatidic acid (PA or 1,2-diacyl-sn-glycerol 3-phosphate) by esterifying an acyl-group to the sn-2 position of the glycerol backbone. PA is then transferred to the inner mitochondrial membrane to continue cardiolipin synthesis. Fourth, magnesium-dependent phosphatidate cytidylyltransferase catalyzes the conversion of PA into CDP-diacylglycerol. Fifth, CDP-diacylglycerol--glycerol-3-phosphate 3-phosphatidyltransferase synthesizes phosphatidylglycerophosphate (PGP). Sixth, phosphatidylglycerophosphatase and protein-tyrosine phosphatase dephosphorylates PGP to form phosphatidylglycerol (PG). Last, cardiolipin synthase catalyzes the synthesis of cardiolipin by transferring a phosphatidyl group from a second CDP-diacylglycerol to PG. It requires a divalent metal cation cofactor.

Proteins:
Glycerol-3-phosphate dehydrogenase [NAD(+)], cytoplasmic (GPD1, P21695); 1-Acyl-sn-glycerol-3-phosphate acyltransferase epsilon (AGPAT5, Q9NUQ2); Phosphatidate cytidylyltransferase 2 (CDS2, O95674); CDP-diacylglycerol--glycerol-3-phosphate 3-phosphatidyltransferase, mitochondrial (PGS1, Q32NB8); Phosphatidylglycerophosphatase and protein-tyrosine phosphatase 1 (PTPMT1, Q8WUK0); Cardiolipin synthase (CRLS1, Q9UJA2); Glycerol-3-phosphate acyltransferase

Genes in the diagram:
GPAM

Metabolites:
(9Z,11Z)-Octadecadienoyl-CoA; Anteisopentadecanoyl-CoA; CDP-DG(a-15:0/18:2(9Z,11Z)); CDP-DG(i-19:0/i-24:0); Coenzyme A; Cytidine monophosphate; Cytidine triphosphate; Dihydroxyacetone phosphate; Glycerol 3-phosphate; Hydrogen Ion; NAD; NADH; PG(16:0/16:0); Phosphate; Pyrophosphate; Water

Reactions among these elements:
1. Dihydroxyacetone phosphate + NADH => Glycerol 3-phosphate + NAD; enzyme: Glycerol-3-phosphate dehydrogenase [NAD(+)], cytoplasmic (GPD1)

References:
PMID 16678169, PMID 21173190, PMID 22409430, PMID 16460752, PMID 24549054, PMID 7772607, PMID 14702039, PMID 17974005